Starch and sucrose metabolism in an organism or community that the file does not name
Subsystem of matlab_r5 (LabFisUFV/lista-GEM), a genome-scale metabolic model of an organism or community that the file does not name. It holds 19 reactions and 38 genes.
The model file names no subsystems; reactions are grouped by the subsystem or pathway that their identifiers have in BiGG, VMH, KEGG or MetaCyc, so a group may be only a fragment of its pathway.

- H2O + trehalose => 2 D-glucose in the vacuole. alpha,alpha-trehalase (EC 3.2.1.28), encoded by ODQ71629.1. Included by getModelFromHomology
- H2O + maltose => 2 D-glucose in the cytoplasm. alpha-glucosidase (EC 3.2.1.10, 3.2.1.20), encoded by ODQ68842.1 or ODQ69164.1 or ODQ69382.1 or ODQ69915.1 or ODQ69958.1 or ODQ71069.1 or ODQ71836.1 or ODQ72872.1 or ODQ72902.1 or ODQ73295.1 or ODQ75363.1. Included by getModelFromHomology
- ATP + D-glucose => ADP + D-glucose 6-phosphate + H+ in the cytoplasm. hexokinase (D-glucose:ATP) (EC 2.7.1.1, 2.7.1.2), encoded by ODQ72957.1 or ODQ76220.1 or ODQ72957.1 or ODQ76220.1. Included by getModelFromHomology
- D-glucose 6-phosphate + UDP-D-glucose => alpha,alpha-trehalose 6-phosphate + H+ + UDP in the cytoplasm. alpha,alpha-trehalose-phosphate synthase (UDP-forming) (EC 2.4.1.15, 3.1.3.12), encoded by ODQ73643.1 or ODQ74496.1 or ODQ72634.1 or ODQ73643.1 or ODQ74496.1. Included by getModelFromHomology
- alpha,alpha-trehalose 6-phosphate + H2O => phosphate + trehalose in the cytoplasm. trehalose-phosphatase (EC 2.4.1.15, 3.1.3.12), encoded by ODQ73643.1 or ODQ74496.1. Included by getModelFromHomology
- H2O + trehalose => 2 D-glucose in the cytoplasm. alpha,alpha-trehalase (EC 3.2.1.28), encoded by ODQ71629.1. Included by getModelFromHomology
- D-glucose 6-phosphate <=> D-fructose 6-phosphate in the cytoplasm. glucose-6-phosphate isomerase (EC 5.3.1.9), encoded by ODQ75626.1. Included by getModelFromHomology
- D-glucose 6-phosphate <=> D-glucose 1-phosphate in the cytoplasm. phosphoglucomutase (EC 5.4.2.2), encoded by ODQ72706.1. Included by getModelFromHomology
- D-glucose 1-phosphate + H+ + UTP <=> diphosphate + UDP-D-glucose in the cytoplasm. UTP-glucose-1-phosphate uridylyltransferase (EC 2.7.7.9), encoded by ODQ75666.1. Included by getModelFromHomology
- UDP-D-glucose [cytoplasm] => (1->3)-beta-D-glucan [cell envelope] + H+ [cytoplasm] + UDP [cytoplasm]. 1,3-beta-glucan synthase (EC 2.4.1.34), encoded by ODQ71533.1. Included by getModelFromHomology
- H2O + UDP-D-glucose => glycogen + H+ + UDP in the cytoplasm. glycogen (starch) synthase (EC 2.4.1.11, 2.4.1.186), encoded by ODQ70914.1 and ODQ75175.1. Included by getModelFromHomology
- glycogen + H2O => D-glucose in the cytoplasm. glucan 1,4-alpha-glucosidase (EC 2.4.1.25, 3.2.1.33), encoded by ODQ71169.1. Included by getModelFromHomology
- glycogen + phosphate => D-glucose 1-phosphate in the cytoplasm. glycogen phosphorylase (EC 2.4.1.1), encoded by ODQ76379.1. Included by getModelFromHomology
- (1->3)-beta-D-glucan + H2O => D-glucose in the extracellular. exo-1,3-beta-glucan glucohydrase (EC 3.2.1.58, 3.2.1.6), encoded by ODQ70559.1. Included by getModelFromHomology
- ATP + D-fructose => ADP + D-fructose 6-phosphate + H+ in the cytoplasm. hexokinase (D-fructose:ATP) (EC 2.7.1.1), encoded by ODQ72957.1 or ODQ76220.1 or ODQ72957.1 or ODQ76220.1. Included by getModelFromHomology
- ATP + D-mannose => ADP + D-mannose 6-phosphate + H+ in the cytoplasm. hexokinase (D-mannose:ATP) (EC 2.7.1.1), encoded by ODQ72957.1 or ODQ76220.1 or ODQ72957.1 or ODQ76220.1. Included by getModelFromHomology
- alpha-D-ribose 1-phosphate(2-) <=> ribose-5-phosphate in the cytoplasm. phosphopentomutase (EC 5.4.2.2, 5.4.2.7), encoded by ODQ73134.1 or ODQ72706.1. Included by getModelFromHomology
- H2O + sucrose => D-fructose + D-glucose in the extracellular. sucrose hydrolyzing enxyme (EC 3.2.1.26), encoded by ODQ69462.1 or ODQ71018.1 or ODQ71402.1 or ODQ71430.1 or ODQ76778.1. Included by getModelFromHomology
- cellobiose + H2O => 2 D-glucose in the cytoplasm. cellobiose glucohydrolase (EC 3.2.1.21), encoded by ODQ71049.1 or ODQ76196.1 or ODQ71049.1 or ODQ76196.1 or ODQ68881.1 or ODQ69195.1 or ODQ73391.1 or ODQ75284.1. Included by getModelFromHomology